Pentose phosphate pathway in Serratia liquefaciens
Subsystem of Serratia_liquefaciens_S45_bc45__testmultiplegenomes_RAST_fbamodel_SEED_model (TheMEMOLab/SalmonMicrobialGenomeAtlas_SMGA), a genome-scale metabolic model of Serratia liquefaciens. It holds 21 reactions and 29 genes.
The model file names no subsystems; reactions are grouped by the subsystem or pathway that their identifiers have in BiGG, VMH, KEGG or MetaCyc, so a group may be only a fragment of its pathway.

1. ATP:2-dehydro-3-deoxy-D-gluconate 6-phosphotransferase (rxn01123_c0), EC 2.7.1.178, 2.7.1.45
   ATP + 2-keto-3-deoxygluconate → ADP + H+ + 2-Keto-3-deoxy-6-phosphogluconate  (cytosol_0)
   Genes: Serratia_liquefaciens_S45_bc45__testmultiplegenomes.RAST.CDS.2108

2. 2 dehydro 3 deoxy D gluconate 6 phosphate D glyceraldehyde 3 phosphate lyase (rxn03884_c0), EC 4.1.2.-, 4.1.2.14
   2-Keto-3-deoxy-6-phosphogluconate → Pyruvate + Glyceraldehyde3-phosphate  (cytosol_0)
   Genes: Serratia_liquefaciens_S45_bc45__testmultiplegenomes.RAST.CDS.4241 or Serratia_liquefaciens_S45_bc45__testmultiplegenomes.RAST.CDS.2356

3. sedoheptulose 7 phosphate D glyceraldehyde 3 phosphate glyceronetransferase (rxn01333_c0), EC 2.2.1.2
   Glyceraldehyde3-phosphate + Sedoheptulose7-phosphate ⇌ D-fructose-6-phosphate + D-Erythrose4-phosphate  (cytosol_0)
   Genes: Serratia_liquefaciens_S45_bc45__testmultiplegenomes.RAST.CDS.1226 or Serratia_liquefaciens_S45_bc45__testmultiplegenomes.RAST.CDS.3358

4. Sedoheptulose 7 phosphate D glyceraldehyde 3 phosphate glycolaldehyde transferase (rxn01200_c0), EC 2.2.1.1
   Glyceraldehyde3-phosphate + Sedoheptulose7-phosphate ⇌ ribose-5-phosphate + D-Xylulose5-phosphate  (cytosol_0)
   Genes: Serratia_liquefaciens_S45_bc45__testmultiplegenomes.RAST.CDS.3357 or Serratia_liquefaciens_S45_bc45__testmultiplegenomes.RAST.CDS.2836

5. D ribose 5 phosphate aldose ketose isomerase (rxn00777_c0), EC 5.3.1.6
   ribose-5-phosphate ⇌ D-Ribulose5-phosphate  (cytosol_0)
   Genes: Serratia_liquefaciens_S45_bc45__testmultiplegenomes.RAST.CDS.2873

6. D-Ribulose-5-phosphate 3-epimerase (rxn01116_c0), EC 5.1.3.1
   D-Ribulose5-phosphate ⇌ D-Xylulose5-phosphate  (cytosol_0)
   Genes: Serratia_liquefaciens_S45_bc45__testmultiplegenomes.RAST.CDS.2254

7. ATP D ribose 5 phosphate diphosphotransferase (rxn00770_c0), EC 2.7.6.1
   ATP + ribose-5-phosphate ⇌ AMP + H+ + PRPP  (cytosol_0)
   Genes: Serratia_liquefaciens_S45_bc45__testmultiplegenomes.RAST.CDS.5121

8. D-Ribose 1,5-phosphomutase (rxn00778_c0), EC 5.4.2.2, 5.4.2.7
   ribose-5-phosphate → Ribose 1-phosphate  (cytosol_0)
   Genes: Serratia_liquefaciens_S45_bc45__testmultiplegenomes.RAST.CDS.1266

9. 2 deoxy D ribose 5 phosphate acetaldehyde lyase D glyceraldehyde 3 phosphate forming (rxn00784_c0), EC 4.1.2.4
   deoxyribose-5-phosphate ⇌ Acetaldehyde + Glyceraldehyde3-phosphate  (cytosol_0)
   Genes: Serratia_liquefaciens_S45_bc45__testmultiplegenomes.RAST.CDS.1268 or Serratia_liquefaciens_S45_bc45__testmultiplegenomes.RAST.CDS.144

10. 6-Phospho-D-glucono-1,5-lactone lactonohydrolase (rxn01476_c0), EC 3.1.1.31
   H2O + 6-phospho-D-glucono-1-5-lactone → H+ + 6-Phospho-D-gluconate  (cytosol_0)
   Genes: Serratia_liquefaciens_S45_bc45__testmultiplegenomes.RAST.CDS.530

11. 6 Phospho D gluconate hydro lyase2 dehydro 3 deoxy 6 phospho D gluconate forming (rxn01477_c0), EC 4.2.1.12
   6-Phospho-D-gluconate → H2O + 2-Keto-3-deoxy-6-phosphogluconate  (cytosol_0)
   Genes: Serratia_liquefaciens_S45_bc45__testmultiplegenomes.RAST.CDS.2357

12. 6-Phospho-D-gluconate:NADP+ 2-oxidoreductase (decarboxylating) (rxn01115_c0), EC 1.1.1.351, 1.1.1.44
   NADP + 6-Phospho-D-gluconate → NADPH + CO2 + D-Ribulose5-phosphate  (cytosol_0)
   Genes: Serratia_liquefaciens_S45_bc45__testmultiplegenomes.RAST.CDS.169 or Serratia_liquefaciens_S45_bc45__testmultiplegenomes.RAST.CDS.169

13. 6-phospho-D-gluconate:NADP+ 2-oxidoreductase (rxn01475_c0), EC 1.1.1.43
   NADP + 6-Phospho-D-gluconate ⇌ NADPH + 6-Phospho-2-dehydro-D-gluconate  (cytosol_0)
   Genes: Serratia_liquefaciens_S45_bc45__testmultiplegenomes.RAST.CDS.1865

14. 6-Phospho-D-gluconate hydro-lyase(2-dehydro-3-deoxy-6-phospho-D-gluconate-forming) (rxn15296_c0), EC 4.2.1.12
   6-Phospho-D-gluconate → H2O + 2-Dehydro-3-deoxy-D-galactonate 6-phosphate  (cytosol_0)
   Genes: Serratia_liquefaciens_S45_bc45__testmultiplegenomes.RAST.CDS.2357

15. ATP:D-ribose 5-phosphotransferase (rxn00772_c0), EC 2.7.1.15
   ATP + D-Ribose → ADP + H+ + ribose-5-phosphate  (cytosol_0)
   Genes: Serratia_liquefaciens_S45_bc45__testmultiplegenomes.RAST.CDS.2677 or Serratia_liquefaciens_S45_bc45__testmultiplegenomes.RAST.CDS.1948

16. ATP:ribose-1,5-bisphosphate phosphotransferase (rxn04651_c0), EC 2.7.4.23
   ATP + Ribose 1,5-bisphosphate → ADP + H+ + PRPP  (cytosol_0)
   Genes: Serratia_liquefaciens_S45_bc45__testmultiplegenomes.RAST.CDS.1462

17. 2-Deoxy-D-ribose 1-phosphate 1,5-phosphomutase (rxn01986_c0), EC 5.4.2.7
   deoxyribose-1-phosphate ⇌ deoxyribose-5-phosphate  (cytosol_0)
   Genes: Serratia_liquefaciens_S45_bc45__testmultiplegenomes.RAST.CDS.1266

18. Deoxyribokinase (rxn01987_c0), EC 2.7.1.15
   ADP + H+ + deoxyribose-5-phosphate ⇌ ATP + Thyminose  (cytosol_0)
   Genes: Serratia_liquefaciens_S45_bc45__testmultiplegenomes.RAST.CDS.2677 or Serratia_liquefaciens_S45_bc45__testmultiplegenomes.RAST.CDS.1948

19. D-Glucono-1,5-lactone lactonohydrolase (rxn01107_c0), EC 3.1.1.17
   H2O + Gluconolactone → H+ + GLCN  (cytosol_0)
   Genes: Serratia_liquefaciens_S45_bc45__testmultiplegenomes.RAST.CDS.2864

20. ATP:D-Gluconate 6-phosphotransferase (rxn01275_c0), EC 2.7.1.12
   ATP + GLCN → ADP + H+ + 6-Phospho-D-gluconate  (cytosol_0)
   Genes: Serratia_liquefaciens_S45_bc45__testmultiplegenomes.RAST.CDS.2359 or Serratia_liquefaciens_S45_bc45__testmultiplegenomes.RAST.CDS.2192

21. D-Gluconate:(acceptor) 2-oxidoreductase (rxn01279_c0), EC 1.1.99.3
   FAD + H+ + GLCN ⇌ 2-Dehydro-D-gluconate + FADH2  (cytosol_0)
   Genes: (Serratia_liquefaciens_S45_bc45__testmultiplegenomes.RAST.CDS.4971 or Serratia_liquefaciens_S45_bc45__testmultiplegenomes.RAST.CDS.5087) or (Serratia_liquefaciens_S45_bc45__testmultiplegenomes.RAST.CDS.5088 or Serratia_liquefaciens_S45_bc45__testmultiplegenomes.RAST.CDS.4970) or (Serratia_liquefaciens_S45_bc45__testmultiplegenomes.RAST.CDS.4972 or Serratia_liquefaciens_S45_bc45__testmultiplegenomes.RAST.CDS.5086)

Genes: Serratia_liquefaciens_S45_bc45__testmultiplegenomes.RAST.CDS.4241, Serratia_liquefaciens_S45_bc45__testmultiplegenomes.RAST.CDS.2356, Serratia_liquefaciens_S45_bc45__testmultiplegenomes.RAST.CDS.2873, Serratia_liquefaciens_S45_bc45__testmultiplegenomes.RAST.CDS.2357, Serratia_liquefaciens_S45_bc45__testmultiplegenomes.RAST.CDS.2108, Serratia_liquefaciens_S45_bc45__testmultiplegenomes.RAST.CDS.2254, Serratia_liquefaciens_S45_bc45__testmultiplegenomes.RAST.CDS.530, Serratia_liquefaciens_S45_bc45__testmultiplegenomes.RAST.CDS.1226, Serratia_liquefaciens_S45_bc45__testmultiplegenomes.RAST.CDS.3358, Serratia_liquefaciens_S45_bc45__testmultiplegenomes.RAST.CDS.5121, Serratia_liquefaciens_S45_bc45__testmultiplegenomes.RAST.CDS.169, Serratia_liquefaciens_S45_bc45__testmultiplegenomes.RAST.CDS.3357, Serratia_liquefaciens_S45_bc45__testmultiplegenomes.RAST.CDS.2836, Serratia_liquefaciens_S45_bc45__testmultiplegenomes.RAST.CDS.2359, Serratia_liquefaciens_S45_bc45__testmultiplegenomes.RAST.CDS.2192, Serratia_liquefaciens_S45_bc45__testmultiplegenomes.RAST.CDS.2677, Serratia_liquefaciens_S45_bc45__testmultiplegenomes.RAST.CDS.1948, Serratia_liquefaciens_S45_bc45__testmultiplegenomes.RAST.CDS.1462, Serratia_liquefaciens_S45_bc45__testmultiplegenomes.RAST.CDS.1266, Serratia_liquefaciens_S45_bc45__testmultiplegenomes.RAST.CDS.1268, Serratia_liquefaciens_S45_bc45__testmultiplegenomes.RAST.CDS.144, Serratia_liquefaciens_S45_bc45__testmultiplegenomes.RAST.CDS.1865, Serratia_liquefaciens_S45_bc45__testmultiplegenomes.RAST.CDS.4971, Serratia_liquefaciens_S45_bc45__testmultiplegenomes.RAST.CDS.5087, Serratia_liquefaciens_S45_bc45__testmultiplegenomes.RAST.CDS.5088, Serratia_liquefaciens_S45_bc45__testmultiplegenomes.RAST.CDS.4970, Serratia_liquefaciens_S45_bc45__testmultiplegenomes.RAST.CDS.4972, Serratia_liquefaciens_S45_bc45__testmultiplegenomes.RAST.CDS.5086, Serratia_liquefaciens_S45_bc45__testmultiplegenomes.RAST.CDS.2864